AGORA2 Mycoplasma hyopneumoniae 232: Exchange and demand reactions
Organism: Mycoplasma hyopneumoniae 232
2 reactions.

Boundary reactions, extracellular, both ways: dGTP; triphosphate(5-).